One subsystem of iGC535_Chlorobenzene (abzuniga22/gem3), a genome-scale metabolic model of Nitrosomonas europaea: 1 reaction.

Boundary reactions, exit, enters the system: Chlorobenzene.

Subsystem: Exchange reaction